salinosporamide A biosynthesis in an organism or community that the file does not name
Subsystem of Leptolyngbya_sp.O-77 (paromita98/RECONSTRUCTION-OF-GENOME-SCALE-METABOLIC-MODEL), a genome-scale metabolic model of an organism or community that the file does not name. It holds 12 reactions and 2 genes.

reaction | equation | compartment | EC | gene rule | PMID
rxn01138_c0: Adenosine:phosphate alpha-D-ribosyltransferase | Phosphate + Adenosine <=> Adenine + Ribose 1-phosphate | cytosol | 2.4.2.1 | NZ_AP017367_1_1898637_1899503 | -
rxn01859_c0: Deoxyadenosine:orthophosphate ribosyltransferase | Phosphate + Deoxyadenosine <=> Adenine + deoxyribose-1-phosphate | cytosol | 2.4.2.1 | NZ_AP017367_1_1898637_1899503 | -
rxn01446_c0: Deoxyguanosine:orthophosphate ribosyltransferase | Phosphate + Deoxyguanosine <=> Guanine + deoxyribose-1-phosphate | cytosol | 2.4.2.1 | NZ_AP017367_1_1898637_1899503 | -
rxn01548_c0: guanosine:phosphate alpha-D-ribosyltransferase | Phosphate + Guanosine <=> Ribose 1-phosphate + Guanine | cytosol | 2.4.2.1 | NZ_AP017367_1_1898637_1899503 | -
rxn01358_c0: inosine:phosphate alpha-D-ribosyltransferase | Phosphate + Inosine <=> Ribose 1-phosphate + HYXN | cytosol | 2.4.2.1 | NZ_AP017367_1_1898637_1899503 | -
rxn01985_c0: Deoxyinosine:orthophosphate ribosyltransferase | Phosphate + Deoxyinosine <=> HYXN + deoxyribose-1-phosphate | cytosol | 2.4.2.1 | NZ_AP017367_1_1898637_1899503 | -
rxn01799_c0: deoxyuridine:orthophosphate 2-deoxy-D-ribosyltransferase | Phosphate + Deoxyuridine <=> Uracil + deoxyribose-1-phosphate | cytosol | 2.4.2.1 | NZ_AP017367_1_1898637_1899503 | -
rxn01684_c0: purine-nucleoside:phosphate ribosyltransferase | Phosphate + Nebularine <=> Ribose 1-phosphate + Purine | cytosol | 2.4.2.1 | NZ_AP017367_1_1898637_1899503 | -
rxn01256_c0: Chorismate pyruvatemutase | Chorismate => Prephenate | cytosol | 5.4.99.5 | NZ_AP017367_1_3978707_3977406 | -
rxn01646_c0: N-Ribosylnicotinamide:orthophosphate ribosyltransferase | Phosphate + N-Ribosylnicotinamide => H+ + Ribose 1-phosphate + Nicotinamide | cytosol | 2.4.2.1 | NZ_AP017367_1_1898637_1899503 | -
rxn01647_c0: Nicotinate D-ribonucleoside:orthophosphate ribosyltransferase | Phosphate + Nicotinate D-ribonucleoside => H+ + Ribose 1-phosphate + Niacin | cytosol | 2.4.2.1 | NZ_AP017367_1_1898637_1899503 | -
rxn01649_c0: Xanthosine:orthophosphate ribosyltransferase | Phosphate + Xanthosine => Ribose 1-phosphate + XAN | cytosol | 2.4.2.1 | NZ_AP017367_1_1898637_1899503 | -

Genes: NZ_AP017367_1_1898637_1899503, NZ_AP017367_1_3978707_3977406